Tetracycline biosynthesis in Caldisericum exile (strain DSM 21853 / NBRC 104410 / AZM16c01)
Subsystem of Path2Models BMID000000141653, a genome-scale metabolic model of Caldisericum exile (strain DSM 21853 / NBRC 104410 / AZM16c01). It holds 1 reaction and 4 genes.
The model assigns no subsystems; reactions are grouped by the KEGG pathway of their KEGG reaction, so a group may be only a fragment of its pathway. Arrows are two-way because the pipeline did not curate directions.

1. Acetyl-CoA:carbon-dioxide ligase (ADP-forming) (MNXR358_i), EC 6.4.1.2
   H(+) + malonyl-CoA(5-) + ADP + phosphate <-> acetyl-CoA(4-) + ATP + bicarbonate  (intracellular)
   Genes: CSE_14940 or CSE_14950 or CSE_14960 or CSE_14970
   KEGG R00742